Pathway: Metabolic pathways - Pseudomonas piscis (part 5 of 10)
KEGG pathway ppii01100
Organism: Pseudomonas piscis (Prokaryotes > Bacteria > other Gammaproteobacteria > Pseudomonas)
Derived from the reference map by orthology, which does not show that the pathway is active here.

[Proline biosynthesis, glutamate => proline (module M00015, complete in this genome)]
4. (S)-1-Pyrroline-5-carboxylate <=> L-Proline. L-Proline + NADP+ <=> (S)-1-Pyrroline-5-carboxylate + NADPH + H+ (R01251, EC 1.5.1.2). Catalysed by pyrroline-5-carboxylate reductase: proC (QL104_29530).

[UDP-Glc biosynthesis, Glc => UDP-Glc (module M00549, complete in this genome)]
1. alpha-D-Glucose <=> alpha-D-Glucose 6-phosphate. ATP + alpha-D-Glucose <=> ADP + alpha-D-Glucose 6-phosphate (R01786, EC 2.7.1.2). Catalysed by glucokinase: QL104_24005.
2. alpha-D-Glucose 6-phosphate <=> D-Glucose 1-phosphate. D-Glucose 1-phosphate <=> alpha-D-Glucose 6-phosphate (R00959, EC 5.4.2.2). Catalysed by phosphoglucomutase: pgm (QL104_14615).
3. D-Glucose 1-phosphate <=> UDP-glucose. UTP + D-Glucose 1-phosphate <=> Diphosphate + UDP-glucose (R00289, EC 2.7.7.9). Catalysed by UTP--glucose-1-phosphate uridylyltransferase: galU (QL104_18060).

[Betaine biosynthesis, choline => betaine (module M00555, complete in this genome)]
1. Choline <=> Betaine aldehyde. Choline + Acceptor <=> Betaine aldehyde + Reduced acceptor (R01025, EC 1.1.99.1). Catalysed by choline dehydrogenase: betA (QL104_29180).
2. Betaine aldehyde <=> Betaine. Betaine aldehyde + NAD+ + H2O <=> Betaine + NADH + 2 H+ (R02565, EC 1.2.1.8). Catalysed by betaine-aldehyde dehydrogenase: QL104_01685, QL104_24580, betB (QL104_29175). Alternatively: Betaine aldehyde + NADP+ + H2O <=> Betaine + NADPH + 2 H+ (R02566, EC 1.2.1.8). Catalysed by betaine-aldehyde dehydrogenase: QL104_01685, QL104_24580, betB.

[Phosphatidylethanolamine (PE) biosynthesis, PA => PS => PE (module M00093, complete in this genome)]
1. Phosphatidate <=> CDP-diacylglycerol. CTP + Phosphatidate <=> Diphosphate + CDP-diacylglycerol (R01799, EC 2.7.7.41). Catalysed by phosphatidate cytidylyltransferase: QL104_05870, QL104_31400.
2. CDP-diacylglycerol <=> Phosphatidylserine. CDP-diacylglycerol + L-Serine <=> CMP + Phosphatidylserine (R01800, EC 2.7.8.8). Catalysed by CDP-diacylglycerol---serine O-phosphatidyltransferase: pssA (QL104_14145); CDP-diacylglycerol---serine O-phosphatidyltransferase: pssA (QL104_26735).
3. Phosphatidylserine <=> Phosphatidylethanolamine. Phosphatidylserine <=> Phosphatidylethanolamine + CO2 (R02055, EC 4.1.1.65). Catalysed by phosphatidylserine decarboxylase: asd (QL104_02755).

[Arginine biosynthesis, ornithine => arginine (module M00844, complete in this genome)]
1. Carbamoyl phosphate + L-Ornithine <=> L-Citrulline. Carbamoyl phosphate + L-Ornithine <=> Orthophosphate + L-Citrulline (R01398, EC 2.1.3.3). Catalysed by ornithine carbamoyltransferase: QL104_24075, argF (QL104_24845).
2. L-Citrulline + L-Aspartate <=> N-(L-Arginino)succinate. ATP + L-Citrulline + L-Aspartate <=> AMP + Diphosphate + N-(L-Arginino)succinate (R01954, EC 6.3.4.5). Catalysed by argininosuccinate synthase: QL104_24795.
3. N-(L-Arginino)succinate <=> L-Arginine + Fumarate. N-(L-Arginino)succinate <=> Fumarate + L-Arginine (R01086, EC 4.3.2.1). Catalysed by argininosuccinate lyase: argH (QL104_30385).

[D-Arginine racemization, D-arginine => L-arginine (module M00947, complete in this genome)]
1. D-Arginine <=> 5-Guanidino-2-oxopentanoate. D-Arginine + Acceptor + H2O <=> 5-Guanidino-2-oxopentanoate + Ammonia + Reduced acceptor (R11018, EC 1.4.99.6). Catalysed by D-arginine dehydrogenase: QL104_03970, QL104_05230.
2. 5-Guanidino-2-oxopentanoate <=> L-Arginine. 5-Guanidino-2-oxopentanoate + NADH + H+ + Ammonia <=> L-Arginine + NAD+ + H2O (R11031, EC 1.4.1.25). Catalysed by L-arginine dehydrogenase: QL104_05235. Alternatively: 5-Guanidino-2-oxopentanoate + NADPH + H+ + Ammonia <=> L-Arginine + NADP+ + H2O (R11032, EC 1.4.1.25). Catalysed by L-arginine dehydrogenase: QL104_05235.

[GDP-D-Rha biosynthesis, GDP-Man => GDP-D-Rha (module M01018, complete in this genome)]
1. GDP-mannose <=> GDP-4-dehydro-6-deoxy-D-mannose. GDP-mannose <=> GDP-4-dehydro-6-deoxy-D-mannose + H2O (R00888, EC 4.2.1.47). Catalysed by GDPmannose 4,6-dehydratase: gmd (QL104_10130).
2. GDP-4-dehydro-6-deoxy-D-mannose <=> GDP-6-deoxy-D-mannose. GDP-6-deoxy-D-mannose + NAD+ <=> GDP-4-dehydro-6-deoxy-D-mannose + NADH + H+ (R03397, EC 1.1.1.281). Catalysed by GDP-4-dehydro-6-deoxy-D-mannose reductase: QL104_10135. Alternatively: GDP-6-deoxy-D-mannose + NADP+ <=> GDP-4-dehydro-6-deoxy-D-mannose + NADPH + H+ (R03399, EC 1.1.1.281). Catalysed by GDP-4-dehydro-6-deoxy-D-mannose reductase: QL104_10135.

[Cysteine biosynthesis, serine => cysteine (module M00021, complete in this genome)]
1. L-Serine <=> O-Acetyl-L-serine. L-Serine + Acetyl-CoA <=> O-Acetyl-L-serine + CoA (R00586, EC 2.3.1.30). Catalysed by serine O-acetyltransferase: epsC (QL104_01315), cysE (QL104_25415), epsC (QL104_26405).
2. O-Acetyl-L-serine + Hydrogen sulfide <=> L-Cysteine. O-Acetyl-L-serine + Hydrogen sulfide <=> L-Cysteine + Acetate (R00897, EC 2.5.1.47). Catalysed by cysteine synthase: QL104_06660, cysK (QL104_07970).

[GABA biosynthesis, eukaryotes, putrescine => GABA (module M00135, complete in this genome)]
1. Putrescine <=> N-Acetylputrescine. Reaction R01156. No gene is listed for this step.
2. N-Acetylputrescine <=> N4-Acetylaminobutanal. N-Acetylputrescine + H2O + Oxygen <=> N4-Acetylaminobutanal + Ammonia + Hydrogen peroxide (R04025, EC 1.4.3.4). Catalysed by monoamine oxidase: QL104_07075.
3. N4-Acetylaminobutanal <=> 4-Acetamidobutanoate. N4-Acetylaminobutanal + NAD+ + H2O <=> 4-Acetamidobutanoate + NADH + H+ (R05050, EC 1.2.1.3). Catalysed by aldehyde dehydrogenase (NAD+): QL104_26390.
4. 4-Acetamidobutanoate <=> 4-Aminobutanoate. Reaction R01987. No gene is listed for this step.

[Glutathione biosynthesis, glutamate => glutathione (module M00118, complete in this genome)]
1. L-Glutamate <=> gamma-L-Glutamyl-L-cysteine. ATP + L-Glutamate + L-Cysteine <=> ADP + Orthophosphate + gamma-L-Glutamyl-L-cysteine (R00894, EC 6.3.2.2). Catalysed by glutamate---cysteine ligase: gshA (QL104_01420); glutamate---cysteine ligase / carboxylate-amine ligase: QL104_15365.
2. gamma-L-Glutamyl-L-cysteine <=> Glutathione. ATP + gamma-L-Glutamyl-L-cysteine + Glycine <=> ADP + Orthophosphate + Glutathione (R00497, EC 6.3.2.3). Catalysed by glutathione synthase: gshB (QL104_29475).

[Anthranilate degradation, anthranilate => catechol (module M00637, complete in this genome)]
1. Anthranilate <=> Catechol. Anthranilate + Oxygen + NADH + H+ <=> Catechol + Ammonia + CO2 + NAD+ (R00823, EC 1.14.12.1). Catalysed by anthranilate 1,2-dioxygenase (deaminating, decarboxylating) large subunit: antA (QL104_03765); anthranilate 1,2-dioxygenase (deaminating, decarboxylating) small subunit: antB (QL104_03760); anthranilate 1,2-dioxygenase reductase component: antC (QL104_03755). Alternatively: Anthranilate + Oxygen + NADPH + H+ <=> Catechol + Ammonia + CO2 + NADP+ (R00825, EC 1.14.12.1). Catalysed by anthranilate 1,2-dioxygenase (deaminating, decarboxylating) large subunit: antA; anthranilate 1,2-dioxygenase (deaminating, decarboxylating) small subunit: antB; anthranilate 1,2-dioxygenase reductase component: antC.

[Proline degradation, proline => glutamate (module M00970, complete in this genome)]
1. L-Proline <=> (S)-1-Pyrroline-5-carboxylate. L-Proline + Quinone <=> (S)-1-Pyrroline-5-carboxylate + Hydroquinone (R01253, EC 1.5.5.2). Catalysed by RHH-type transcriptional regulator, proline utilization regulon repressor / proline dehydrogenase / delta 1-pyrroline-5-carboxylate dehydrogenase: putA (QL104_02500).
2. (S)-1-Pyrroline-5-carboxylate <=> L-Glutamate 5-semialdehyde. L-Glutamate 5-semialdehyde <=> (S)-1-Pyrroline-5-carboxylate + H2O (R03314). Non-enzymatic.
3. L-Glutamate 5-semialdehyde <=> L-Glutamate. L-Glutamate 5-semialdehyde + NADP+ + H2O <=> L-Glutamate + NADPH + H+ (R13148, EC 1.2.1.88). Catalysed by RHH-type transcriptional regulator, proline utilization regulon repressor / proline dehydrogenase / delta 1-pyrroline-5-carboxylate dehydrogenase: putA.

[Cobalamin biosynthesis, anaerobic, uroporphyrinogen III => sirohydrochlorin => cobyrinate a,c-diamide (module M00924, partly present)]
1. Uroporphyrinogen III <=> Precorrin 2. Reaction R03194 (cysG, QL104_09830, cobA, QL104_30360), as in step 6 of module M00846.
2. Precorrin 2 <=> Sirohydrochlorin. Reaction R03947 (cysG), as in step 7 of module M00846.
3. Sirohydrochlorin <=> Cobalt-sirohydrochlorin. Reaction R05807. No gene is listed for this step.
4. Cobalt-sirohydrochlorin <=> Cobalt-factor III. Cobalt-sirohydrochlorin + S-Adenosyl-L-methionine <=> Cobalt-factor III + S-Adenosyl-L-homocysteine (R05808, EC 2.1.1.151). Catalysed by precorrin-2/cobalt-factor-2 C20-methyltransferase: QL104_03270.
5. Cobalt-factor III <=> Cobalt-precorrin 4. S-Adenosyl-L-methionine + Cobalt-factor III + Reduced acceptor <=> S-Adenosyl-L-homocysteine + Cobalt-precorrin 4 + Acceptor (R11580, EC 2.1.1.272). Catalysed by cobalt-precorrin 5A hydrolase / cobalt-factor III methyltransferase / precorrin-3B C17-methyltransferase: cobJ (QL104_03275).
6. Cobalt-precorrin 4 <=> Cobalt-precorrin 5A. Cobalt-precorrin 4 + S-Adenosyl-L-methionine <=> Cobalt-precorrin 5A + S-Adenosyl-L-homocysteine (R05810, EC 2.1.1.271). Catalysed by precorrin-4/cobalt-precorrin-4 C11-methyltransferase: cobM (QL104_19335).
7. Cobalt-precorrin 5A <=> Cobalt-precorrin 5B. Cobalt-precorrin 5A + H2O <=> Cobalt-precorrin 5B + Acetaldehyde (R07772, EC 3.7.1.12). Catalysed by cobalt-precorrin 5A hydrolase: QL104_19330; cobalt-precorrin 5A hydrolase / cobalt-factor III methyltransferase / precorrin-3B C17-methyltransferase: cobJ.
8. Cobalt-precorrin 5B <=> Cobalt-precorrin 6. Cobalt-precorrin 5B + S-Adenosyl-L-methionine <=> Cobalt-precorrin 6 + S-Adenosyl-L-homocysteine (R07773, EC 2.1.1.195). Catalysed by cobalt-precorrin-5B (C1)-methyltransferase: QL104_03250.
9. Cobalt-precorrin 6 <=> Cobalt-dihydro-precorrin 6. Cobalt-precorrin 6 + NADH + H+ <=> Cobalt-dihydro-precorrin 6 + NAD+ (R05812, EC 1.3.1.106). Catalysed by precorrin-6A/cobalt-precorrin-6A reductase: QL104_03245.
10. Cobalt-dihydro-precorrin 6 <=> Cobalt-precorrin 7. Cobalt-dihydro-precorrin 6 + S-Adenosyl-L-methionine <=> Cobalt-precorrin 7 + S-Adenosyl-L-homocysteine + CO2 (R07774, EC 2.1.1.196). Catalysed by precorrin-6B C5,15-methyltransferase / cobalt-precorrin-6B C5,C15-methyltransferase: cbiE (QL104_03255).
11. Cobalt-precorrin 7 <=> Cobalt-precorrin 8. Cobalt-precorrin 7 + S-Adenosyl-L-methionine <=> Cobalt-precorrin 8 + S-Adenosyl-L-homocysteine (R07775, EC 2.1.1.289). Catalysed by precorrin-6B C5,15-methyltransferase / cobalt-precorrin-6B C5,C15-methyltransferase: cbiE.
12. Cobalt-precorrin 8 <=> Cobyrinate (R05814, EC 5.4.99.60). Catalysed by precorrin-8X/cobalt-precorrin-8 methylmutase: QL104_03265.
13. Cobyrinate <=> Cob(II)yrinate a,c diamide. Cobyrinate + 2 L-Glutamine + 2 ATP + 2 H2O <=> Cob(II)yrinate a,c diamide + 2 L-Glutamate + 2 ADP + 2 Orthophosphate (R05815, EC 6.3.5.11). Catalysed by cobyrinic acid a,c-diamide synthase: QL104_22965.

[Cobalamin biosynthesis, aerobic, uroporphyrinogen III => precorrin 2 => cobyrinate a,c-diamide (module M00925, partly present)]
1. Uroporphyrinogen III <=> Precorrin 2. Reaction R03194 (cysG, QL104_09830, cobA, QL104_30360), as in step 6 of module M00846.
2. Precorrin 2 <=> Precorrin 3A. S-Adenosyl-L-methionine + Precorrin 2 <=> S-Adenosyl-L-homocysteine + Precorrin 3A + H+ (R03948, EC 2.1.1.130). Catalysed by precorrin-2/cobalt-factor-2 C20-methyltransferase: QL104_03270.
3. Precorrin 3A <=> Precorrin 3B. Precorrin 3A + Oxygen + NADH + H+ <=> Precorrin 3B + NAD+ + H2O (R05217, EC 1.14.13.83). Catalysed by precorrin-3B synthase: cobG (QL104_03260).
4. Precorrin 3B <=> Precorrin 4. S-Adenosyl-L-methionine + Precorrin 3B <=> S-Adenosyl-L-homocysteine + Precorrin 4 (R05180, EC 2.1.1.131). Catalysed by cobalt-precorrin 5A hydrolase / cobalt-factor III methyltransferase / precorrin-3B C17-methyltransferase: cobJ.
5. Precorrin 4 <=> Precorrin 5. S-Adenosyl-L-methionine + Precorrin 4 <=> S-Adenosyl-L-homocysteine + Precorrin 5 (R05181, EC 2.1.1.133). Catalysed by precorrin-4/cobalt-precorrin-4 C11-methyltransferase: cobM.
6. Precorrin 5 <=> Precorrin 6X. Precorrin 6X + Acetate + S-Adenosyl-L-homocysteine <=> Precorrin 5 + S-Adenosyl-L-methionine + H2O (R05219, EC 2.1.1.152). Catalysed by precorrin-6A synthase: cobF (QL104_11815).
7. Precorrin 6X <=> Precorrin 6Y. Precorrin 6Y + NADP+ <=> Precorrin 6X + NADPH + H+ (R05150, EC 1.3.1.54). Catalysed by precorrin-6A/cobalt-precorrin-6A reductase: QL104_03245.
8. Precorrin 6Y <=> Precorrin 8X. 2 S-Adenosyl-L-methionine + Precorrin 6Y <=> 2 S-Adenosyl-L-homocysteine + Precorrin 8X + CO2 (R05149, EC 2.1.1.132). Catalysed by precorrin-6B C5,15-methyltransferase / cobalt-precorrin-6B C5,C15-methyltransferase: cbiE.
9. Precorrin 8X <=> Hydrogenobyrinate (R05177, EC 5.4.99.61). Catalysed by precorrin-8X/cobalt-precorrin-8 methylmutase: QL104_03265.
10. Hydrogenobyrinate <=> Hydrogenobyrinate a,c diamide. Hydrogenobyrinate + 2 L-Glutamine + 2 ATP + 2 H2O <=> Hydrogenobyrinate a,c diamide + 2 Orthophosphate + 2 L-Glutamate + 2 ADP (R05224, EC 6.3.5.9). Catalysed by cobyrinic acid a,c-diamide synthase: QL104_22965.
11. Hydrogenobyrinate a,c diamide <=> Cob(II)yrinate a,c diamide. Hydrogenobyrinate a,c diamide + Cobalt ion + ATP + H2O <=> Cob(II)yrinate a,c diamide + Orthophosphate + ADP + H+ (R05227, EC 6.6.1.2). Catalysed by cobaltochelatase CobN: cobN (QL104_19310).

[KDO2-lipid A biosynthesis, Raetz pathway, LpxL-LpxM type (module M00060, partly present)]
1. UDP-N-acetyl-alpha-D-glucosamine <=> UDP-3-O-(3-hydroxytetradecanoyl)-N-acetylglucosamine. (3R)-3-Hydroxytetradecanoyl-[acyl-carrier protein] + UDP-N-acetyl-alpha-D-glucosamine <=> Acyl-carrier protein + UDP-3-O-(3-hydroxytetradecanoyl)-N-acetylglucosamine (R04567, EC 2.3.1.129). Catalysed by UDP-N-acetylglucosamine acyltransferase: lpxA (QL104_05905).
2. UDP-3-O-(3-hydroxytetradecanoyl)-N-acetylglucosamine <=> UDP-3-O-(3-hydroxytetradecanoyl)-D-glucosamine. UDP-3-O-(3-hydroxytetradecanoyl)-N-acetylglucosamine + H2O <=> UDP-3-O-(3-hydroxytetradecanoyl)-D-glucosamine + Acetate (R04587, EC 3.5.1.108). Catalysed by UDP-3-O-[3-hydroxymyristoyl] N-acetylglucosamine deacetylase: lpxC (QL104_25860).
3. UDP-3-O-(3-hydroxytetradecanoyl)-D-glucosamine <=> UDP-2,3-bis(3-hydroxytetradecanoyl)glucosamine. UDP-3-O-(3-hydroxytetradecanoyl)-D-glucosamine + (3R)-3-Hydroxytetradecanoyl-[acyl-carrier protein] <=> UDP-2,3-bis(3-hydroxytetradecanoyl)glucosamine + Acyl-carrier protein (R04550, EC 2.3.1.191). Catalysed by UDP-3-O-[3-hydroxymyristoyl] glucosamine N-acyltransferase: lpxD (QL104_05895).
4. UDP-2,3-bis(3-hydroxytetradecanoyl)glucosamine <=> Lipid X. UDP-2,3-bis(3-hydroxytetradecanoyl)glucosamine + H2O <=> UMP + Lipid X (R04549, EC 3.6.1.54). Catalysed by UDP-2,3-diacylglucosamine hydrolase: lpxH (QL104_20545).
5. UDP-2,3-bis(3-hydroxytetradecanoyl)glucosamine + Lipid X <=> Lipid A disaccharide. UDP-2,3-bis(3-hydroxytetradecanoyl)glucosamine + Lipid X <=> UDP + Lipid A disaccharide (R04606, EC 2.4.1.182). Catalysed by lipid-A-disaccharide synthase: lpxB (QL104_05910).
6. Lipid A disaccharide <=> 2,3,2'3'-Tetrakis(3-hydroxytetradecanoyl)-D-glucosaminyl-1,6-beta-D-glucosamine 1,4'-bisphosphate. ATP + Lipid A disaccharide <=> ADP + 2,3,2'3'-Tetrakis(3-hydroxytetradecanoyl)-D-glucosaminyl-1,6-beta-D-glucosamine 1,4'-bisphosphate (R04657, EC 2.7.1.130). Catalysed by tetraacyldisaccharide 4'-kinase: lpxK (QL104_09340).
7. 2,3,2'3'-Tetrakis(3-hydroxytetradecanoyl)-D-glucosaminyl-1,6-beta-D-glucosamine 1,4'-bisphosphate <=> 3-Deoxy-D-manno-octulosonyl-lipid IV(A). 2,3,2'3'-Tetrakis(3-hydroxytetradecanoyl)-D-glucosaminyl-1,6-beta-D-glucosamine 1,4'-bisphosphate + CMP-3-deoxy-D-manno-octulosonate <=> 3-Deoxy-D-manno-octulosonyl-lipid IV(A) + CMP (R04658, EC 2.4.99.12). Catalysed by 3-deoxy-D-manno-octulosonic-acid transferase: waaA (QL104_02670).
8. 3-Deoxy-D-manno-octulosonyl-lipid IV(A) <=> KDO2-lipid IVA. 3-Deoxy-D-manno-octulosonyl-lipid IV(A) + CMP-3-deoxy-D-manno-octulosonate <=> KDO2-lipid IVA + CMP (R05074, EC 2.4.99.13). Catalysed by 3-deoxy-D-manno-octulosonic-acid transferase: waaA.
9. KDO2-lipid IVA <=> Lauroyl-KDO2-lipid IV(A). Dodecanoyl-[acyl-carrier protein] + KDO2-lipid IVA <=> Lauroyl-KDO2-lipid IV(A) + Acyl-carrier protein (R05146, EC 2.3.1.241). Catalysed by Kdo2-lipid IVA lauroyltransferase/acyltransferase: QL104_00095, QL104_22675.
10. Lauroyl-KDO2-lipid IV(A) <=> KDO2-lipid A. Reaction R05075. No gene is listed for this step.

[Methionine biosynthesis, aspartate => homoserine => methionine (module M00017, partly present)]
1. L-Aspartate <=> 4-Phospho-L-aspartate. Reaction R00480 (QL104_23365), as in step 1 of module M00016.
2. 4-Phospho-L-aspartate <=> L-Aspartate 4-semialdehyde. Reaction R02291 (asd), as in step 2 of module M00016.
3. L-Aspartate 4-semialdehyde <=> L-Homoserine. Reaction R01773 (QL104_05490), as in step 3 of module M00018. Alternatively: Reaction R01775 (QL104_05490), as in step 3 of module M00018.
4. L-Homoserine <=> O-Succinyl-L-homoserine. Succinyl-CoA + L-Homoserine <=> CoA + O-Succinyl-L-homoserine (R01777, EC 2.3.1.46). Catalysed by homoserine O-acetyltransferase/O-succinyltransferase: QL104_29545.
5. O-Succinyl-L-homoserine <=> L-Cystathionine. Reaction R03260. No gene is listed for this step.
6. From the product of step 3: L-Homoserine <=> O-Phospho-L-homoserine. Reaction R01771 (thrH, QL104_00425), as in step 4 of module M00018.
7. O-Phospho-L-homoserine <=> L-Cystathionine. Reaction R13363. No gene is listed for this step.
8. L-Cystathionine <=> L-Homocysteine. L-Cystathionine + H2O <=> L-Homocysteine + Ammonia + Pyruvate (R01286, EC 4.4.1.13). Catalysed by cysteine-S-conjugate beta-lyase: QL104_18700.
9. L-Homocysteine <=> L-Methionine. 5-Methyltetrahydrofolate + L-Homocysteine <=> Tetrahydrofolate + L-Methionine (R00946, EC 2.1.1.13). Catalysed by 5-methyltetrahydrofolate--homocysteine methyltransferase: metH (QL104_19350). Alternatively: 5-Methyltetrahydropteroyltri-L-glutamate + L-Homocysteine <=> Tetrahydropteroyltri-L-glutamate + L-Methionine (R04405, EC 2.1.1.14). Catalysed by 5-methyltetrahydropteroyltriglutamate--homocysteine methyltransferase: QL104_12345, metE (QL104_12655).

[Reductive citrate cycle (Arnon-Buchanan cycle) (module M00173, partly present)]
1. Acetyl-CoA <=> Pyruvate. Reaction R01196 or R10866. No gene is listed for this step.
2. Pyruvate <=> Phosphoenolpyruvate. ATP + Pyruvate + H2O <=> AMP + Phosphoenolpyruvate + Orthophosphate (R00199, EC 2.7.9.2). Catalysed by pyruvate, water dikinase: ppsA (QL104_09790).
3. Phosphoenolpyruvate <=> Oxaloacetate. Orthophosphate + Oxaloacetate <=> H2O + Phosphoenolpyruvate + CO2 (R00345, EC 4.1.1.31). Catalysed by phosphoenolpyruvate carboxylase: ppc (QL104_05700).
* Alternative to steps 2-3: Pyruvate <=> Oxaloacetate. ATP + Pyruvate + HCO3- <=> ADP + Orthophosphate + Oxaloacetate (R00344, EC 6.4.1.1). Catalysed by pyruvate carboxylase subunit A: QL104_31180; pyruvate carboxylase subunit B: oadA (QL104_31175).
4. Oxaloacetate <=> (S)-Malate. Reaction R00342. No gene is listed for this step.
5. (S)-Malate <=> Fumarate. Reaction R01082 (QL104_24530, QL104_04585, QL104_22455), as in step 9 of module M00009.
6. Fumarate <=> Succinate. Reaction R02164 (sdhA, QL104_08955, sdhC, sdhD), as in step 8 of module M00009.
7. Succinate <=> Succinyl-CoA. Reaction R00405 (sucD, sucC), as in step 7 of module M00009.
8. Succinyl-CoA <=> 2-Oxoglutarate. Reaction R01197. No gene is listed for this step.
9. 2-Oxoglutarate <=> Isocitrate. Reaction R00267 (icd, QL104_20415), as in step 3 of module M00009.
10. Isocitrate <=> cis-Aconitate. Reaction R01900 (acnA, acnB), as in step 2 of module M00009.
11. cis-Aconitate <=> Citrate. Reaction R01325 (acnA, acnB), as in step 2 of module M00009.
12. Citrate <=> (3S)-Citryl-CoA. Reaction R01322. No gene is listed for this step.
13. (3S)-Citryl-CoA <=> Oxaloacetate + Acetyl-CoA. Reaction R00354. No gene is listed for this step.

[Pimeloyl-ACP biosynthesis, BioC-BioH pathway, malonyl-ACP => pimeloyl-ACP (module M00572, partly present)]
1. Malonyl-[acyl-carrier protein] <=> Malonyl-[acp] methyl ester. S-Adenosyl-L-methionine + Malonyl-[acyl-carrier protein] <=> S-Adenosyl-L-homocysteine + Malonyl-[acp] methyl ester (R09543, EC 2.1.1.197). Catalysed by malonyl-CoA O-methyltransferase: bioC (QL104_28780).
2. Malonyl-[acp] methyl ester <=> 3-Ketoglutaryl-[acp] methyl ester. Malonyl-[acp] methyl ester + Malonyl-[acyl-carrier protein] <=> 3-Ketoglutaryl-[acp] methyl ester + CO2 + Acyl-carrier protein (R10115, EC 2.3.1.179, 2.3.1.41). Catalysed by 3-oxoacyl-[acyl-carrier-protein] synthase I: QL104_02365, fabB, QL104_15600; 3-oxoacyl-[acyl-carrier-protein] synthase II: QL104_02350, fabF.
3. 3-Ketoglutaryl-[acp] methyl ester <=> 3-Hydroxyglutaryl-[acp] methyl ester. 3-Ketoglutaryl-[acp] methyl ester + NADPH + H+ <=> 3-Hydroxyglutaryl-[acp] methyl ester + NADP+ (R10116, EC 1.1.1.100). Catalysed by 3-oxoacyl-[acyl-carrier protein] reductase: fabG, QL104_03515, QL104_09705, QL104_11255, QL104_14655, QL104_14930, QL104_15930, QL104_24730, QL104_27515.
4. 3-Hydroxyglutaryl-[acp] methyl ester <=> Enoylglutaryl-[acp] methyl ester. 3-Hydroxyglutaryl-[acp] methyl ester <=> Enoylglutaryl-[acp] methyl ester + H2O (R10117, EC 4.2.1.59). Catalysed by 3-hydroxyacyl-[acyl-carrier-protein] dehydratase: fabZ.
5. Enoylglutaryl-[acp] methyl ester <=> Glutaryl-[acp] methyl ester. Reaction R10118. No gene is listed for this step.
6. Glutaryl-[acp] methyl ester <=> 3-Ketopimeloyl-[acp] methyl ester. Glutaryl-[acp] methyl ester + Malonyl-[acyl-carrier protein] <=> 3-Ketopimeloyl-[acp] methyl ester + CO2 + Acyl-carrier protein (R10119, EC 2.3.1.179, 2.3.1.41). Catalysed by 3-oxoacyl-[acyl-carrier-protein] synthase I: QL104_02365, fabB, QL104_15600; 3-oxoacyl-[acyl-carrier-protein] synthase II: QL104_02350, fabF.
7. 3-Ketopimeloyl-[acp] methyl ester <=> 3-Hydroxypimeloyl-[acp] methyl ester. 3-Ketopimeloyl-[acp] methyl ester + NADPH + H+ <=> 3-Hydroxypimeloyl-[acp] methyl ester + NADP+ (R10120, EC 1.1.1.100). Catalysed by 3-oxoacyl-[acyl-carrier protein] reductase: fabG, QL104_03515, QL104_09705, QL104_11255, QL104_14655, QL104_14930, QL104_15930, QL104_24730, QL104_27515.
8. 3-Hydroxypimeloyl-[acp] methyl ester <=> Enoylpimeloyl-[acp] methyl ester. 3-Hydroxypimeloyl-[acp] methyl ester <=> Enoylpimeloyl-[acp] methyl ester + H2O (R10121, EC 4.2.1.59). Catalysed by 3-hydroxyacyl-[acyl-carrier-protein] dehydratase: fabZ.
9. Enoylpimeloyl-[acp] methyl ester <=> Pimeloyl-[acyl-carrier protein] methyl ester. Reaction R10122. No gene is listed for this step.
10. Pimeloyl-[acyl-carrier protein] methyl ester <=> Pimeloyl-[acyl-carrier protein]. Pimeloyl-[acyl-carrier protein] methyl ester + H2O <=> Pimeloyl-[acyl-carrier protein] + Methanol (R09725, EC 3.1.1.85). Catalysed by pimeloyl-[acyl-carrier protein] methyl ester esterase: QL104_28785.

[Lysine degradation, bacteria, L-lysine => D-lysine => succinate (module M00960, partly present)]
1. L-Lysine <=> D-Lysine (R00460, EC 5.1.1.10). Catalysed by amino-acid racemase: QL104_16905.
2. D-Lysine <=> 6-Amino-2-oxohexanoate (R13034). Catalysed by D-lysine oxidase: QL104_11555.
3. 6-Amino-2-oxohexanoate <=> Delta1-Piperideine-2-carboxylate. 6-Amino-2-oxohexanoate <=> Delta1-Piperideine-2-carboxylate + H2O (R04175). Non-enzymatic.
4. Delta1-Piperideine-2-carboxylate <=> L-Pipecolate. L-Pipecolate + NADP+ <=> Delta1-Piperideine-2-carboxylate + NADPH + H+ (R02203, EC 1.5.1.1, 1.5.1.21). Catalysed by delta1-piperideine-2-carboxylate reductase: QL104_07770, QL104_11580, QL104_16650; 1-piperideine-2-carboxylate/1-pyrroline-2-carboxylate reductase [NAD(P)H]: QL104_12510.
5. L-Pipecolate <=> (S)-2,3,4,5-Tetrahydropyridine-2-carboxylate. (S)-2,3,4,5-Tetrahydropyridine-2-carboxylate <=> L-Pipecolate (R08414). Catalysed by L-pipecolate oxidase: QL104_02960.
6. (S)-2,3,4,5-Tetrahydropyridine-2-carboxylate <=> L-2-Aminoadipate 6-semialdehyde. Reaction R02317. No gene is listed for this step.
7. L-2-Aminoadipate 6-semialdehyde <=> L-2-Aminoadipate (R13037). Catalysed by L-aminoadipate-semialdehyde dehydrogenase: QL104_02955.
8. L-2-Aminoadipate <=> 2-Oxoadipate. L-2-Aminoadipate + 2-Oxoglutarate <=> 2-Oxoadipate + L-Glutamate (R01939, EC 2.6.1.39). Catalysed by 2-aminoadipate transaminase: QL104_25610.
9. 2-Oxoadipate <=> (R)-2-Hydroxyglutarate. 2-Oxoadipate + Oxygen <=> (R)-2-Hydroxyglutarate + CO2 (R13011, EC 1.13.11.93). Catalysed by 2-oxoadipate dioxygenase/decarboxylase: QL104_11750.
10. (R)-2-Hydroxyglutarate <=> 2-Oxoglutarate. Reaction R13036. No gene is listed for this step.
11. 2-Oxoglutarate <=> Succinate. Reaction R12216. No gene is listed for this step.

[NAD biosynthesis, tryptophan => quinolinate => NAD (module M00912, partly present)]
1. L-Tryptophan <=> L-Formylkynurenine. L-Tryptophan + Oxygen <=> L-Formylkynurenine (R00678, EC 1.13.11.11). Catalysed by tryptophan 2,3-dioxygenase: kynA (QL104_03735).
2. L-Formylkynurenine <=> L-Kynurenine. L-Formylkynurenine + H2O <=> Formate + L-Kynurenine (R01959, EC 3.5.1.9). Catalysed by arylformamidase: kynB (QL104_03730).
3. L-Kynurenine <=> 3-Hydroxy-L-kynurenine. Reaction R01960. No gene is listed for this step.
4. 3-Hydroxy-L-kynurenine <=> 3-Hydroxyanthranilate. 3-Hydroxy-L-kynurenine + H2O <=> 3-Hydroxyanthranilate + L-Alanine (R02668, EC 3.7.1.3). Catalysed by kynureninase: kynU (QL104_03780), kynU (QL104_11970).
5. 3-Hydroxyanthranilate <=> 2-Amino-3-carboxymuconate semialdehyde. 3-Hydroxyanthranilate + Oxygen <=> 2-Amino-3-carboxymuconate semialdehyde (R02665, EC 1.13.11.6). Catalysed by 3-hydroxyanthranilate 3,4-dioxygenase: QL104_12000.
6. 2-Amino-3-carboxymuconate semialdehyde <=> Quinolinate. Quinolinate + H2O <=> 2-Amino-3-carboxymuconate semialdehyde (R04293). Non-enzymatic.
7. Quinolinate <=> Nicotinate D-ribonucleotide. Reaction R03348 (nadC), as in step 3 of module M00115.
8. Nicotinate D-ribonucleotide <=> Deamino-NAD+. Reaction R03005 (QL104_12975, nadD), as in step 4 of module M00115.
9. Deamino-NAD+ <=> NAD+. Reaction R00189 (nadE), as in step 5 of module M00115.

[Thiamine biosynthesis, prokaryotes, AIR (+ DXP/glycine) => TMP/TPP (module M00895, partly present)]
1. Sulfur-carrier protein <=> Adenylyl-[sulfur-carrier protein]. Reaction R07459. No gene is listed for this step.
2. Adenylyl-[sulfur-carrier protein] <=> Thiocarboxy-[sulfur-carrier protein]. [Enzyme]-S-sulfanylcysteine + Adenylyl-[sulfur-carrier protein] + Reduced acceptor <=> AMP + Thiocarboxy-[sulfur-carrier protein] + [Enzyme]-cysteine + Acceptor (R07461, EC 2.8.1.4). Catalysed by tRNA uracil 4-sulfurtransferase: thiI (QL104_01980).
3. New starting compound: Glycine <=> Iminoglycine. Glycine + Oxygen <=> Iminoglycine + Hydrogen peroxide (R07463, EC 1.4.3.19). Catalysed by glycine oxidase: thiO (QL104_27030).
4. 1-Deoxy-D-xylulose 5-phosphate + Iminoglycine + Thiocarboxy-[sulfur-carrier protein] <=> 2-[(2R,5Z)-2-Carboxy-4-methylthiazol-5(2H)-ylidene]ethyl phosphate. 1-Deoxy-D-xylulose 5-phosphate + Iminoglycine + Thiocarboxy-[sulfur-carrier protein] <=> 2-[(2R,5Z)-2-Carboxy-4-methylthiazol-5(2H)-ylidene]ethyl phosphate + Sulfur-carrier protein + 2 H2O (R10247, EC 2.8.1.10). Catalysed by thiazole synthase: QL104_29585.
5. 2-[(2R,5Z)-2-Carboxy-4-methylthiazol-5(2H)-ylidene]ethyl phosphate <=> 2-(2-Carboxy-4-methylthiazol-5-yl)ethyl phosphate. Reaction R09977. No gene is listed for this step.
6. New starting compound: Aminoimidazole ribotide <=> 4-Amino-2-methyl-5-(phosphooxymethyl)pyrimidine. Aminoimidazole ribotide + S-Adenosyl-L-methionine <=> 4-Amino-2-methyl-5-(phosphooxymethyl)pyrimidine + 5'-Deoxyadenosine + L-Methionine + Formate + CO (R03472, EC 4.1.99.17). Catalysed by phosphomethylpyrimidine synthase: thiC (QL104_02685).
7. 4-Amino-2-methyl-5-(phosphooxymethyl)pyrimidine <=> 4-Amino-5-hydroxymethyl-2-methylpyrimidine diphosphate. ATP + 4-Amino-2-methyl-5-(phosphooxymethyl)pyrimidine <=> ADP + 4-Amino-5-hydroxymethyl-2-methylpyrimidine diphosphate (R04509, EC 2.7.4.7). Catalysed by hydroxymethylpyrimidine/phosphomethylpyrimidine kinase: QL104_27590.
8. 4-Amino-5-hydroxymethyl-2-methylpyrimidine diphosphate + 2-(2-Carboxy-4-methylthiazol-5-yl)ethyl phosphate <=> Thiamin monophosphate. 4-Amino-5-hydroxymethyl-2-methylpyrimidine diphosphate + 2-(2-Carboxy-4-methylthiazol-5-yl)ethyl phosphate <=> Thiamin monophosphate + Diphosphate + CO2 (R10712, EC 2.5.1.3). Catalysed by thiamine-phosphate pyrophosphorylase: thiE (QL104_27595).
9. Thiamin monophosphate <=> Thiamin diphosphate. ATP + Thiamin monophosphate <=> ADP + Thiamin diphosphate (R00617, EC 2.7.4.16). Catalysed by thiamine-monophosphate kinase: thiL (QL104_27945).

[De novo pyrimidine biosynthesis, glutamine (+ PRPP) => UMP (module M00051, partly present)]
1. L-Glutamine <=> Carbamoyl phosphate. 2 ATP + L-Glutamine + HCO3- + H2O <=> 2 ADP + Orthophosphate + L-Glutamate + Carbamoyl phosphate (R00575, EC 6.3.5.5). Catalysed by carbamoyl-phosphate synthase large subunit: carB (QL104_04155); carbamoyl-phosphate synthase small subunit: carA (QL104_04150).
2. Carbamoyl phosphate <=> N-Carbamoyl-L-aspartate. Carbamoyl phosphate + L-Aspartate <=> Orthophosphate + N-Carbamoyl-L-aspartate (R01397, EC 2.1.3.2). Catalysed by aspartate carbamoyltransferase catalytic subunit: QL104_29500.
3. N-Carbamoyl-L-aspartate <=> (S)-Dihydroorotate. (S)-Dihydroorotate + H2O <=> N-Carbamoyl-L-aspartate (R01993, EC 3.5.2.3). Catalysed by dihydroorotase: pyrC (QL104_24805), QL104_29505, QL104_31320.
4. (S)-Dihydroorotate <=> Orotate. (S)-Dihydroorotate + Quinone <=> Orotate + Hydroquinone (R01868, EC 1.3.5.2). Catalysed by dihydroorotate dehydrogenase: QL104_09835.
5. Orotate + 5-Phospho-alpha-D-ribose 1-diphosphate <=> Orotidine 5'-phosphate. Orotidine 5'-phosphate + Diphosphate <=> Orotate + 5-Phospho-alpha-D-ribose 1-diphosphate (R01870, EC 2.4.2.10). Catalysed by orotate phosphoribosyltransferase: pyrE (QL104_30645).
6. Orotidine 5'-phosphate <=> UMP. Orotidine 5'-phosphate <=> UMP + CO2 (R00965, EC 4.1.1.23). Catalysed by orotidine-5'-phosphate decarboxylase: pyrF (QL104_09140).

[Tryptophan metabolism, tryptophan => kynurenine => 2-aminomuconate (module M00038, partly present)]
1. L-Tryptophan <=> L-Formylkynurenine. Reaction R00678 (kynA), as in step 1 of module M00912.
2. L-Formylkynurenine <=> L-Kynurenine. Reaction R01959 (kynB), as in step 2 of module M00912.
3. L-Kynurenine <=> 3-Hydroxy-L-kynurenine. Reaction R01960. No gene is listed for this step.
4. 3-Hydroxy-L-kynurenine <=> 3-Hydroxyanthranilate. Reaction R02668 (kynU), as in step 4 of module M00912.
5. 3-Hydroxyanthranilate <=> 2-Amino-3-carboxymuconate semialdehyde. Reaction R02665 (QL104_12000), as in step 5 of module M00912.
6. 2-Amino-3-carboxymuconate semialdehyde <=> 2-Aminomuconate semialdehyde. 2-Amino-3-carboxymuconate semialdehyde <=> 2-Aminomuconate semialdehyde + CO2 (R04323, EC 4.1.1.45). Catalysed by aminocarboxymuconate-semialdehyde decarboxylase: QL104_11995.
7. 2-Aminomuconate semialdehyde <=> 2-Aminomuconate. 2-Aminomuconate semialdehyde + NAD+ + H2O <=> 2-Aminomuconate + H+ + NADH (R03889, EC 1.2.1.32). Catalysed by aminomuconate-semialdehyde/2-hydroxymuconate-6-semialdehyde dehydrogenase: QL104_12030.
